beta-alanine biosynthesis I in Enterobacter hormaechei
Subsystem of Enterobacter-Hormaechei (paromita98/RECONSTRUCTION-OF-GENOME-SCALE-METABOLIC-MODEL), a genome-scale metabolic model of Enterobacter hormaechei. It holds 7 reactions and 12 genes.

reaction | equation | compartment | EC | gene rule | PMID
Putrescine:oxygen oxidoreductase (deaminating) | H2O + O2 + Putrescine -> H2O2 + NH3 + 4-Aminobutanal | cytosol | 1.4.3.22 | NZ_CP035385_1_2216473_2214236 | -
1H-Imidazole-4-ethanamine:oxygen oxidoreductase (deaminating) (copper-containing) | H2O + O2 + Histamine -> H2O2 + NH3 + Imidazole acetaldehyde | cytosol | 1.4.3.22 | NZ_CP035385_1_2216473_2214236 | -
Tryptamine:oxygen oxidoreductase(deaminating)(flavin-containing) | H2O + O2 + Tryptamine -> H2O2 + NH3 + Indoleacetaldehyde | cytosol | 1.4.3.21, 1.4.3.4, 1.4.3.9 | NZ_CP035385_1_2216473_2214236 | -
p-cumic alcohol:NAD+ oxidoreductase | H2O + Betaine aldehyde + NAD -> 2 H+ + NADH + BET | cytosol | 1.2.1.8 | NZ_CP035385_1_1185542_1183881 or NZ_CP035385_1_1187028_1185559 or NZ_CP035385_1_2208877_2210373 or NZ_CP035385_1_2261572_2263008 or NZ_CP035385_1_2338123_2339532 or NZ_CP035385_1_2487326_2485905 or NZ_CP035385_1_3870163_3868730 or NZ_CP035385_1_4301117_4299681 or NZ_CP035385_1_4646031_4644496 or NZ_CP035385_1_571665_573062 or NZ_CP035385_1_590638_589175 | -
p-Cumic alcohol:NADP+ oxidoreductase | H2O + Betaine aldehyde + NADP <-> 2 H+ + NADPH + BET | cytosol | 1.2.1.8 | NZ_CP035385_1_1185542_1183881 or NZ_CP035385_1_1187028_1185559 or NZ_CP035385_1_2208877_2210373 or NZ_CP035385_1_2261572_2263008 or NZ_CP035385_1_2338123_2339532 or NZ_CP035385_1_2487326_2485905 or NZ_CP035385_1_3870163_3868730 or NZ_CP035385_1_4301117_4299681 or NZ_CP035385_1_4646031_4644496 or NZ_CP035385_1_571665_573062 or NZ_CP035385_1_590638_589175 | -
primary-amine oxidase | H2O + O2 + 1,3-Propanediamine -> H2O2 + NH3 + 3-Aminopropanal | cytosol | 1.4.3.21 | NZ_CP035385_1_2216473_2214236 | -
rxn03639 | H2O + O2 + N-Methylputrescine -> H2O2 + NH3 + 4-Methylaminobutanal | cytosol | 1.4.3.21 | NZ_CP035385_1_2216473_2214236 | -

Genes: NZ_CP035385_1_2216473_2214236, NZ_CP035385_1_1185542_1183881, NZ_CP035385_1_1187028_1185559, NZ_CP035385_1_2208877_2210373, NZ_CP035385_1_2261572_2263008, NZ_CP035385_1_2338123_2339532, NZ_CP035385_1_2487326_2485905, NZ_CP035385_1_3870163_3868730, NZ_CP035385_1_4301117_4299681, NZ_CP035385_1_4646031_4644496, NZ_CP035385_1_571665_573062, NZ_CP035385_1_590638_589175